palmitate biosynthesis I (type I fatty acid synthase) in an organism or community that the file does not name
Subsystem of Negativibacillus_faecipullorum_corn_gapFilled_adapted (ParkinsonLab/Chicken_microbiome), a genome-scale metabolic model of an organism or community that the file does not name. It holds 40 reactions and 3 genes.

1. Butyryl-[acyl-carrier protein]:malonyl-CoA C-acyltransferase(decarboxylating, oxoacyl- and enoyl-reducing) (rxn05322_c0), EC 2.3.1.86
   H+ + NADH + But-2-enoyl-[acyl-carrier protein] => NAD + Butyryl-ACP  (cytosol)
   Genes: k141_247_1691_747 or k141_720_459_1205

2. butyryl-[acyl-carrier protein]:malonyl-[acyl-carrier-protein] C-acyltransferase (decarboxylating) (rxn05346_c0), EC 2.3.1.179, 2.3.1.41
   H+ + Butyryl-ACP + Malonyl-acyl-carrierprotein- => CO2 + 3-Oxohexanoyl-[acp] + ACP  (cytosol)
   Genes: k141_247_1691_747 or k141_720_459_1205 or k141_720_1245_2480

3. (3R)-3-Hydroxyhexanoyl-[acyl-carrier-protein]:NADP+ oxidoreductase (rxn05337_c0), EC 2.3.1.86
   NADP + D-3-Hydroxyhexanoyl-[acp] <=> H+ + NADPH + 3-Oxohexanoyl-[acp]  (cytosol)
   Genes: k141_247_1691_747 or k141_720_459_1205

4. acetyl-CoA:[acyl-carrier-protein] S-acetyltransferase (rxn05349_c0), EC 2.3.1.180
   Acetyl-CoA + ACP <=> CoA + Acetyl-ACP  (cytosol)
   Genes: k141_247_1691_747 or k141_720_459_1205

5. Acyl-[acyl-carrier-protein]:malonyl-[acyl-carrier-protein] C-acyltransferase (decarboxylating) (rxn05347_c0), EC 2.3.1.179, 2.3.1.41
   H+ + Malonyl-acyl-carrierprotein- + Acetyl-ACP => CO2 + Acetoacetyl-ACP + ACP  (cytosol)
   Genes: k141_247_1691_747 or k141_720_459_1205 or k141_720_1245_2480

6. (3R)-3-Hydroxybutanoyl-[acyl-carrier protein]:NADP+ oxidoreductase (rxn05339_c0), EC 2.3.1.86
   NADP + (R)-3-Hydroxybutanoyl-[acyl-carrier protein] <=> H+ + NADPH + Acetoacetyl-ACP  (cytosol)
   Genes: k141_247_1691_747 or k141_720_459_1205

7. Malonyl-CoA:[acyl-carrier-protein] S-malonyltransferase (rxn05465_c0), EC 2.3.1.86
   Malonyl-CoA + ACP => CoA + Malonyl-acyl-carrierprotein-  (cytosol)
   Genes: k141_247_1691_747 or k141_720_459_1205

8. Octanoyl-[acyl-carrier protein]:malonyl-[acyl-carrier-protein] C-acyltransferase (decarboxylating) (rxn05343_c0), EC 2.3.1.179, 2.3.1.41
   H+ + Octanoyl-ACP + Malonyl-acyl-carrierprotein- => CO2 + 3-oxodecanoyl-acp + ACP  (cytosol)
   Genes: k141_247_1691_747 or k141_720_459_1205 or k141_720_1245_2480

9. (3R)-3-Hydroxydecanoyl-[acyl-carrier-protein]:NADP+ oxidoreductase (rxn05338_c0), EC 2.3.1.86
   H+ + NADPH + 3-oxodecanoyl-acp => NADP + (R)-3-Hydroxydecanoyl-[acyl-carrier protein]  (cytosol)
   Genes: k141_247_1691_747 or k141_720_459_1205

10. (3R)-3-Hydroxybutanoyl-[acyl-carrier-protein] hydro-lyase (rxn05333_c0), EC 2.3.1.86
   (R)-3-Hydroxydecanoyl-[acyl-carrier protein] <=> H2O + (2E)-Decenoyl-[acp]  (cytosol)
   Genes: k141_247_1691_747 or k141_720_459_1205

11. Decanoyl-[acyl-carrier protein]:malonyl-CoA C-acyltransferase(decarboxylating, oxoacyl- and enoyl-reducing) (rxn05327_c0), EC 2.3.1.86
   H+ + NADH + (2E)-Decenoyl-[acp] => NAD + Decanoyl-ACP  (cytosol)
   Genes: k141_247_1691_747 or k141_720_459_1205

12. Decanoyl-[acyl-carrier protein]:malonyl-[acyl-carrier-protein] C-acyltransferase (decarboxylating) (rxn05348_c0), EC 2.3.1.179, 2.3.1.41
   H+ + Decanoyl-ACP + Malonyl-acyl-carrierprotein- => CO2 + 3-oxododecanoyl-acp + ACP  (cytosol)
   Genes: k141_247_1691_747 or k141_720_459_1205 or k141_720_1245_2480

13. (3R)-3-Hydroxydodecanoyl-[acyl-carrier-protein]:NADP+ oxidoreductase (rxn05340_c0), EC 2.3.1.86
   NADP + D-3-Hydroxydodecanoyl-[acp] <=> H+ + NADPH + 3-oxododecanoyl-acp  (cytosol)
   Genes: k141_247_1691_747 or k141_720_459_1205

14. fatty-acyl-ACP hydrolase (rxn08433_c0), EC 3.1.2.14
   H2O + Decanoyl-ACP => H+ + ACP + Decanoate  (cytosol)

15. Decanoyl-[acyl-carrier protein]:malonyl-CoA C-acyltransferase(decarboxylating, oxoacyl- and enoyl-reducing and thioester-hydrolysing) (rxn05356_c0), EC 2.3.1.86, 2.3.1.85
   H+ + NADPH + (2E)-Decenoyl-[acp] => NADP + Decanoyl-ACP  (cytosol)
   Genes: k141_720_459_1205

16. Tetradecanoyl-[acyl-carrier protein]:malonyl-[acyl-carrier-protein] C-acyltransferase (decarboxylating) (rxn05344_c0), EC 2.3.1.179, 2.3.1.41
   H+ + Myristoyl-ACP + Malonyl-acyl-carrierprotein- => CO2 + 3-oxohexadecanoyl-acp + ACP  (cytosol)
   Genes: k141_247_1691_747 or k141_720_459_1205 or k141_720_1245_2480

17. (3R)-3-Hydroxypalmitoyl-[acyl-carrier-protein]:NADP+ oxidoreductase (rxn05336_c0), EC 2.3.1.86
   NADP + R-3-hydroxypalmitoyl-acyl-carrierprotein- <=> H+ + NADPH + 3-oxohexadecanoyl-acp  (cytosol)
   Genes: k141_247_1691_747 or k141_720_459_1205

18. dodecanoyl-[acyl-carrier-protein]:malonyl-[acyl-carrier-protein] C-acyltransferase (decarboxylating) (rxn05345_c0), EC 2.3.1.179, 2.3.1.41
   H+ + Dodecanoyl-ACP + Malonyl-acyl-carrierprotein- => CO2 + 3-oxotetradecanoyl-acp + ACP  (cytosol)
   Genes: k141_247_1691_747 or k141_720_459_1205 or k141_720_1245_2480

19. (3R)-3-Hydroxytetradecanoyl-[acyl-carrier-protein]:NADP+ oxidoreductase (rxn05342_c0), EC 2.3.1.86
   NADP + HMA <=> H+ + NADPH + 3-oxotetradecanoyl-acp  (cytosol)
   Genes: k141_247_1691_747 or k141_720_459_1205

20. hexanoyl-[acyl-carrier protein]:malonyl-[acyl-carrier-protein] C-acyltransferase (decarboxylating) (rxn05350_c0), EC 2.3.1.179, 2.3.1.41
   H+ + Hexanoyl-ACP + Malonyl-acyl-carrierprotein- => CO2 + 3-oxooctanoyl-acp + ACP  (cytosol)
   Genes: k141_247_1691_747 or k141_720_459_1205 or k141_720_1245_2480

21. (3R)-3-Hydroxyoctanoyl-[acyl-carrier-protein]:NADP+ oxidoreductase (rxn05341_c0), EC 2.3.1.86
   NADP + (R)-3-Hydroxyoctanoyl-[acyl-carrier protein] <=> H+ + NADPH + 3-oxooctanoyl-acp  (cytosol)
   Genes: k141_247_1691_747 or k141_720_459_1205

22. Dodecanoyl-[acyl-carrier protein]:malonyl-CoA C-acyltransferase(decarboxylating, oxoacyl- and enoyl-reducing) (rxn05324_c0), EC 2.3.1.86
   H+ + NADH + (2E)-Dodecenoyl-[acp] => NAD + Dodecanoyl-ACP  (cytosol)
   Genes: k141_247_1691_747 or k141_720_459_1205

23. Dodecanoyl-[acyl-carrier-protein] hydrolase (rxn06556_c0), EC 3.1.2.21
   H2O + Dodecanoyl-ACP => H+ + ACP + ddca  (cytosol)

24. (3R)-3-Hydroxybutanoyl-[acyl-carrier-protein] hydro-lyase (rxn05330_c0), EC 2.3.1.86
   D-3-Hydroxyhexanoyl-[acp] <=> H2O + (2E)-Hexenoyl-[acp]  (cytosol)
   Genes: k141_247_1691_747 or k141_720_459_1205

25. Hexanoyl-[acyl-carrier protein]:malonyl-CoA C-acyltransferase(decarboxylating, oxoacyl- and enoyl-reducing) (rxn05326_c0), EC 2.3.1.86
   H+ + NADH + (2E)-Hexenoyl-[acp] => NAD + Hexanoyl-ACP  (cytosol)
   Genes: k141_247_1691_747 or k141_720_459_1205

26. Hexanoyl-[acyl-carrier protein]:oxoacyl- and enoyl-reducing and thioester-hydrolysing) (rxn05357_c0), EC 2.3.1.86, 2.3.1.85
   H+ + NADPH + (2E)-Hexenoyl-[acp] => NADP + Hexanoyl-ACP  (cytosol)
   Genes: k141_720_459_1205

27. (3R)-3-Hydroxypalmitoyl-[acyl-carrier-protein] hydro-lyase (rxn05332_c0), EC 2.3.1.86
   R-3-hydroxypalmitoyl-acyl-carrierprotein- <=> H2O + (2E)-Hexadecenoyl-[acp]  (cytosol)
   Genes: k141_247_1691_747 or k141_720_459_1205

28. Hexadecanoyl-[acyl-carrier protein]:malonyl-CoA C-acyltransferase(decarboxylating, oxoacyl- and enoyl-reducing) (rxn05328_c0), EC 2.3.1.86
   H+ + NADH + (2E)-Hexadecenoyl-[acp] => NAD + hexadecanoyl-acp  (cytosol)
   Genes: k141_247_1691_747 or k141_720_459_1205

29. Hexadecanoyl-[acyl-carrier protein:malonyl-CoA C-acyltransferase(decarboxylating, oxoacyl- and enoyl-reducing and thioester-hydrolysing) (rxn05354_c0), EC 2.3.1.86, 2.3.1.85
   H+ + NADPH + (2E)-Hexadecenoyl-[acp] => NADP + hexadecanoyl-acp  (cytosol)
   Genes: k141_720_459_1205

30. (3R)-3-Hydroxybutanoyl-[acyl-carrier-protein] hydro-lyase (rxn05334_c0), EC 2.3.1.86
   (R)-3-Hydroxyoctanoyl-[acyl-carrier protein] => H2O + (2E)-Octenoyl-[acp]  (cytosol)
   Genes: k141_247_1691_747 or k141_720_459_1205

31. Octanoyl-[acyl-carrier protein]:malonyl-CoA C-acyltransferase(decarboxylating, oxoacyl- and enoyl-reducing) (rxn05325_c0), EC 2.3.1.86
   H+ + NADH + (2E)-Octenoyl-[acp] => NAD + Octanoyl-ACP  (cytosol)
   Genes: k141_247_1691_747 or k141_720_459_1205

32. fatty-acyl-ACP hydrolase (rxn08438_c0), EC 3.1.2.14
   H2O + Octanoyl-ACP => H+ + ACP + octanoate  (cytosol)

33. Octanoyl-[acyl-carrier protein]:malonyl-CoA C-acyltransferase(decarboxylating, oxoacyl- and enoyl-reducing and thioester-hydrolysing) (rxn05352_c0), EC 2.3.1.86, 2.3.1.85
   H+ + NADPH + (2E)-Octenoyl-[acp] => NADP + Octanoyl-ACP  (cytosol)
   Genes: k141_720_459_1205

34. (3R)-3-Hydroxypalmitoyl-[acyl-carrier-protein] hydro-lyase (rxn05335_c0), EC 2.3.1.86
   HMA <=> H2O + (2E)-Tetradecenoyl-[acp]  (cytosol)
   Genes: k141_247_1691_747 or k141_720_459_1205

35. Tetradecanoyl-[acyl-carrier protein]:malonyl-CoA C-acyltransferase(decarboxylating, oxoacyl- and enoyl-reducing) (rxn05323_c0), EC 2.3.1.86
   H+ + NADH + (2E)-Tetradecenoyl-[acp] => NAD + Myristoyl-ACP  (cytosol)
   Genes: k141_247_1691_747 or k141_720_459_1205

36. fatty-acyl-ACP hydrolase (rxn08434_c0), EC 3.1.2.14
   H2O + Myristoyl-ACP => H+ + ACP + Myristic acid  (cytosol)

37. Tetradecanoyl-[acyl-carrier protein]:malonyl-CoA C-acyltransferase(decarboxylating, oxoacyl- and enoyl-reducing and thioester-hydrolysing) (rxn05351_c0), EC 2.3.1.86, 2.3.1.85
   H+ + NADPH + (2E)-Tetradecenoyl-[acp] => NADP + Myristoyl-ACP  (cytosol)
   Genes: k141_720_459_1205

38. Dodecanoyl-[acyl-carrier protein]: malonyl-CoA C-acyltransferase(decarboxylating, oxoacyl- and enoyl-reducing and thioester-hydrolysing) (rxn05355_c0), EC 2.3.1.86, 2.3.1.85
   H+ + NADPH + (2E)-Dodecenoyl-[acp] => NADP + Dodecanoyl-ACP  (cytosol)
   Genes: k141_720_459_1205

39. fatty-acyl-ACP hydrolase (rxn09456_c0), EC 3.1.2.14
   H2O + Octadecanoyl-ACP => H+ + ACP + ocdca  (cytosol)

40. RXN-9548 (rxn34724_c0), EC 3.1.2.14
   H2O + Stearoyl-[acyl-carrier protein] => H+ + ACP + ocdca  (cytosol)